One subsystem of Prokaryote_Universal (emmamglass/reconstructor), a genome-scale metabolic model of an organism or community that the file does not name: 3 reactions.
The model file names no subsystems; reactions are grouped by the subsystem or pathway that their identifiers have in BiGG, VMH, KEGG or MetaCyc, so a group may be only a fragment of its pathway.

reaction | equation | compartment | EC | gene rule | PMID
Sinapoyl-Coa:Glucarolactone O-(Hydroxycinnamoyl)Transferase | CoA + O-Sinapoylglucarolactone => H+ + Sinapoyl-CoA + (2S,3S,4S,5R)-3,4,5-trihydroxy-6-oxotetrahydro-2H-pyran-2-carboxylate | cytosol | 2.3.1.132 | - | -
Sinapoyl-Coa:D-Glucarate O-Sinapoyltransferase | Sinapoyl-CoA + Glucarate <=> CoA + O-Sinapoylglucarate | cytosol | 2.3.1.131 | - | -
sinapoyl glucose:glucarate sinapoyltransferase | Glucarate + 1-O-Sinapoyl-beta-D-glucose <=> D-Glucose + O-Sinapoylglucarate | cytosol | - | - | -

Subsystem: hydroxycinnamate sugar acid ester biosynthesis